Escherichia coli K12 SEED model (ModelSEED/ProjectNotebooks): Pentose phosphate pathway
Organism: Escherichia coli K-12
5 reactions and 8 genes.

reaction | equation | compartment | EC | gene rule | PMID
rxn01200: Sedoheptulose-7-phosphate:D-glyceraldehyde-3-phosphate | Glyceraldehyde3-phosphate + Sedoheptulose7-phosphate <-> ribose-5-phosphate + D-Xylulose5-phosphate | cytosol | 2.2.1.1 | (peg.2433) or (peg.2886) | -
rxn00785: D-Fructose 6-phosphate:D-glyceraldehyde-3-phosphate glycolaldehyde | D-fructose-6-phosphate + Glyceraldehyde3-phosphate <-> D-Xylulose5-phosphate + D-Erythrose4-phosphate | cytosol | 2.2.1.1 | (peg.2433) or (peg.2886) | -
rxn01116: D-Ribulose-5-phosphate 3-epimerase | D-Ribulose5-phosphate <-> D-Xylulose5-phosphate | cytosol | 5.1.3.1 | peg.3321 | -
rxn01333: Sedoheptulose-7-phosphate:D-glyceraldehyde-3-phosphate | Glyceraldehyde3-phosphate + Sedoheptulose7-phosphate <-> D-fructose-6-phosphate + D-Erythrose4-phosphate | cytosol | 2.2.1.2 | (peg.2432) or (peg.3865) or (peg.8) or (peg.811) | -
rxn01975: beta-D-Glucose-6-phosphate:NADP+ 1-oxoreductase | NADP + beta-D-Glucose 6-phosphate <-> NADPH + H+ + 6-phospho-D-glucono-1-5-lactone | cytosol | 1.1.1.49 | peg.1836 | -